Path2Models BMID000000140533: Pyrimidine metabolism
Organism: Pyrococcus sp. (strain NA2)
38 reactions and 38 genes.
The model assigns no subsystems; reactions are grouped by the KEGG pathway of their KEGG reaction, so a group may be only a fragment of its pathway. Arrows are two-way because the pipeline did not curate directions.

1. ATP:UMP phosphotransferase (MNXR56029_i), EC 2.7.4.14, 2.7.4.22, 2.7.4.25, 2.7.4.4
   UDP + ADP <-> ATP + UMP(2-)  (intracellular)
   Genes: pyrH or cmk
   KEGG R00158

2. orotidine-5'-phosphate carboxy-lyase (UMP-forming) (MNXR3967_i), EC 4.1.1.23
   H(+) + orotidine 5'-phosphate(3-) <-> CO(2) + UMP(2-)  (intracellular)
   Genes: pyrF
   KEGG R00965

3. Uridine triphosphate pyrophosphohydrolase (MNXR3903_i), EC 3.1.3.31, 3.1.4.1, 3.6.1.19, 3.6.1.23, 3.6.1.8, 3.6.1.9
   H(+) + diphosphate(3-) + UMP(2-) <-> UTP (3-) + H2O  (intracellular)
   Genes: PNA2_RS04535
   KEGG R00662

4. UTP:RNA uridylyltransferase (MNXR59158_i), EC 2.7.7.48, 2.7.7.52, 2.7.7.6
   diphosphate(3-) + A 3'-phosphopolynucleotide <-> UTP (3-) + A 3'-phosphopolynucleotide  (intracellular)
   Genes: rpoA2 or PNA2_RS00675 or PNA2_RS00680 or PNA2_RS00685 or PNA2_RS01110 or PNA2_RS01120 or PNA2_RS01145 or PNA2_RS02660 or PNA2_RS02890 or spt4 or PNA2_RS04585 or PNA2_RS09025 or PNA2_RS06480
   KEGG R00443

5. CTP:RNA cytidylyltransferase (DNA-directed) (MNXR59157_i), EC 2.7.7.48, 2.7.7.6
   A 3'-phosphopolynucleotide + CTP(3-) <-> diphosphate(3-) + A 3'-phosphopolynucleotide  (intracellular)
   Genes: rpoA2 or PNA2_RS00675 or PNA2_RS00680 or PNA2_RS00685 or PNA2_RS01110 or PNA2_RS01120 or PNA2_RS01145 or PNA2_RS02660 or PNA2_RS02890 or spt4 or PNA2_RS04585 or PNA2_RS09025 or PNA2_RS06480
   KEGG R00442

6. Orotidine-5'-phosphate:diphosphate phospho-alpha-D-ribosyl-transferase (MNXR55810_i), EC 2.4.2.10
   orotate + 5-phosphoribosyl diphosphate <-> diphosphate(3-) + orotidine 5'-phosphate(3-)  (intracellular)
   Genes: pyrE
   KEGG R01870

7. Deoxycytidine triphosphate:DNA deoxynucleotidyltransferase (DNA-directed) (MNXR14584_i), EC 2.7.7.7
   diphosphate(3-) + DNA <-> dCTP(3-) + DNA  (intracellular)
   Genes: PNA2_RS03310 or PNA2_RS03315 or priL or PNA2_RS04380
   KEGG R00377

8. 2'-Deoxyuridine 5'-triphosphate:oxydized-thioredoxin 2'-oxidoreductase (MNXR4649_i), EC 1.17.4.2
   thioredoxin + CTP(3-) <-> thioredoxin disulfide + H2O + dCTP(3-)  (intracellular)
   Genes: PNA2_RS02805
   KEGG R02022

9. ATP:dCDP phosphotransferase (MNXR55764_i), EC 2.7.4.6
   H(+) + ATP + dCDP <-> dCTP(3-) + ADP  (intracellular)
   Genes: ndk
   KEGG R02326

10. dCTP aminohydrolase (MNXR1475_i), EC 3.5.4.13, 3.5.4.14
   H(+) + H2O + dCTP(3-) <-> NH4(+) + dUTP(3-)  (intracellular)
   Genes: dcd
   KEGG R02325

11. 2'-Deoxyuridine 5'-triphosphate:oxydized-thioredoxin 2'-oxidoreductase (MNXR4651_i), EC 1.17.4.2
   thioredoxin disulfide + H2O + dUTP(3-) <-> UTP (3-) + thioredoxin  (intracellular)
   Genes: PNA2_RS02805
   KEGG R02023

12. 2'-Deoxyuridine 5'-diphosphate:oxidized-thioredoxin 2'-oxidoreductase (MNXR55892_i), EC 1.17.4.1
   thioredoxin + UDP <-> thioredoxin disulfide + H2O + dUDP  (intracellular)
   Genes: PNA2_RS05040
   KEGG R02018

13. ATP:dUDP phosphotransferase (MNXR55763_i), EC 2.7.4.6
   H(+) + ATP + dUDP <-> dUTP(3-) + ADP  (intracellular)
   Genes: ndk
   KEGG R02331

14. dUTP nucleotidohydrolase (MNXR1816_i), EC 3.6.1.19, 3.6.1.23
   H2O + dUTP(3-) <-> H(+) + diphosphate(3-) + dUMP  (intracellular)
   Genes: PNA2_RS04535
   KEGG R02100

15. 5,10-methylenetetrahydrofolate,NADPH:dUMP C-methyltransferase (MNXR16754_i), EC 2.1.1.148
   H(+) + (6R)-5,10-methylenetetrahydrofolate + dUMP + NADPH <-> dTMP + NADP(+) + (6S)-5,6,7,8-tetrahydrofolate  (intracellular)
   Genes: thyX
   KEGG R06613

16. ATP:dTMP phosphotransferase (MNXR55303_i), EC 2.7.4.12, 2.7.4.9
   dTDP + ADP <-> dTMP + ATP  (intracellular)
   Genes: tmk
   KEGG R02094

17. NADPH:oxidized-thioredoxin oxidoreductase (MNXR5117_i), EC 1.6.4.5, 1.8.1.9
   H(+) + thioredoxin disulfide + NADPH <-> thioredoxin + NADP(+)  (intracellular)
   Genes: trxB
   KEGG R02016

18. 2'-Deoxycytidine diphosphate:oxidized-thioredoxin 2'-oxidoreductase (MNXR55890_i), EC 1.17.4.1
   thioredoxin + CDP <-> thioredoxin disulfide + H2O + dCDP  (intracellular)
   Genes: PNA2_RS05040
   KEGG R02024

19. ATP:dCMP phosphotransferase (MNXR55188_i), EC 2.7.4.14, 2.7.4.25, 2.7.4.-
   dCDP + ADP <-> dCMP(2-) + ATP  (intracellular)
   Genes: cmk
   KEGG R01665

20. dCMP aminohydrolase (MNXR1461_i), EC 3.5.4.12, 3.5.4.14
   H(+) + H2O + dCMP(2-) <-> NH4(+) + dUMP  (intracellular)
   Genes: PNA2_RS00905
   KEGG R01663

21. ATP:dUMP phosphotransferase (MNXR56041_i), EC 2.7.4.14, 2.7.4.22, 2.7.4.25, 2.7.4.4, 2.7.4.9, 2.7.4.-
   dUDP + ADP <-> dUMP + ATP  (intracellular)
   Genes: tmk
   KEGG R02098

22. CTP aminohydrolase (MNXR1476_i), EC 3.5.4.13
   H(+) + H2O + CTP(3-) <-> UTP (3-) + NH4(+)  (intracellular)
   Genes: dcd
   KEGG R00568

23. UTP:ammonia ligase (ADP-forming) (MNXR1317_i), EC 6.3.4.2
   2 H(+) + CTP(3-) + ADP + phosphate <-> UTP (3-) + NH4(+) + ATP  (intracellular)
   Genes: PNA2_RS02040
   KEGG R00571

24. ATP:UDP phosphotransferase (MNXR55759_i), EC 2.7.4.6
   H(+) + UDP + ATP <-> UTP (3-) + ADP  (intracellular)
   Genes: ndk
   KEGG R00156

25. UTP:L-glutamine amido-ligase (ADP-forming) (MNXR32700_i), EC 6.3.4.2
   2 H(+) + CTP(3-) + ADP + L-glutamate + phosphate <-> UTP (3-) + H2O + ATP + L-glutamine zwitterion  (intracellular)
   Genes: PNA2_RS02040
   KEGG R00573

26. hydrogen-carbonate:L-glutamine amido-ligase (ADP-forming, carbamate-phosphorylating) (MNXR33037_i), EC 6.3.5.5
   H2O + 2 ATP + L-glutamine zwitterion + bicarbonate <-> 2 H(+) + carbamoyl phosphate(2-) + 2 ADP + L-glutamate + phosphate  (intracellular)
   Genes: carA or carB
   KEGG R00575

27. carbamoyl-phosphate:L-aspartate carbamoyltransferase (MNXR856_i), EC 2.1.3.2
   H(+) + N-carbamoyl-L-aspartate(2-) + phosphate <-> carbamoyl phosphate(2-) + L-aspartate(1-)  (intracellular)
   Genes: pyrB or pyrI
   KEGG R01397

28. dCDP nucleotidohydrolase (MNXR55753_i), EC 3.6.1.12, 3.6.1.15, 3.6.1.19, 3.6.1.6, 3.6.1.9
   H2O + dCDP <-> H(+) + dCMP(2-) + phosphate  (intracellular)
   Genes: cmk
   KEGG R01667

29. deoxythymidine triphosphate:DNA deoxynucleotidyltransferase (DNA-directed) (MNXR14585_i), EC 2.7.7.7
   diphosphate(3-) + DNA <-> dTTP(3-) + DNA  (intracellular)
   Genes: PNA2_RS03310 or PNA2_RS03315 or priL or PNA2_RS04380
   KEGG R00378

30. ATP:dTDP phosphotransferase (MNXR55761_i), EC 2.7.4.6
   H(+) + dTDP + ATP <-> dTTP(3-) + ADP  (intracellular)
   Genes: ndk
   KEGG R02093

31. (S)-dihydroorotate:fumarate oxidoreductase (MNXR9364_i), EC 1.3.98.1
   orotate + succinate(2-) <-> (S)-dihydroorotate + fumarate(2-)  (intracellular)
   Genes: PNA2_RS00525
   KEGG R01867

32. (S)-dihydroorotate amidohydrolase (MNXR1576_i), EC 3.5.2.3
   H2O + (S)-dihydroorotate <-> H(+) + N-carbamoyl-L-aspartate(2-)  (intracellular)
   Genes: PNA2_RS04305
   KEGG R01993

33. (S)-dihydroorotate:quinone oxidoreductase (MNXR59294_i), EC 1.3.5.2
   orotate + a quinol <-> a quinone + (S)-dihydroorotate  (intracellular)
   Genes: PNA2_RS00525
   KEGG R01868

34. (S)-dihydroorotate:NAD+ oxidoreductase (MNXR5700_i), EC 1.3.1.14, 1.3.3.2, 1.3.99.11
   H(+) + NADH(2-) + orotate <-> (S)-dihydroorotate + NAD(+)  (intracellular)
   Genes: PNA2_RS00525
   KEGG R01869

35. ATP:CDP phosphotransferase (MNXR55760_i), EC 2.7.4.3, 2.7.4.6
   H(+) + CDP + ATP <-> CTP(3-) + ADP  (intracellular)
   Genes: ndk
   KEGG R00570

36. ATP:CMP phosphotransferase (MNXR55182_i), EC 2.7.4.14, 2.7.4.25, 2.7.4.3
   CDP + ADP <-> ATP + CMP  (intracellular)
   Genes: cmk
   KEGG R00512

37. deoxyuridine:orthophosphate 2-deoxy-D-ribosyltransferase (MNXR1813_i), EC 2.4.2.1, 2.4.2.2, 2.4.2.23, 2.4.2.4
   2'-deoxyuridine + phosphate <-> uracil + 2-deoxy-alpha-D-ribose 1-phosphate(2-)  (intracellular)
   Genes: PNA2_RS00950
   KEGG R02484

38. thymidine:phosphate deoxy-alpha-D-ribosyltransferase (MNXR5093_i), EC 2.4.2.2, 2.4.2.4
   thymidine + phosphate <-> thymine + 2-deoxy-alpha-D-ribose 1-phosphate(2-)  (intracellular)
   Genes: PNA2_RS00950
   KEGG R01570